AGORA2 Escherichia coli KTE125: Methionine and cysteine metabolism
Organism: Escherichia coli KTE125
30 reactions and 40 genes.

reaction | equation | compartment | EC | gene rule | PMID
HSST: homoserine O-succinyltransferase | L-homoserine + Succinyl-CoA → CoA + O-Succinyl-L-homoserine | cytosol | 2.3.1.46 | 1169382.3.4421.peg | -
SHSL1r: O-succinylhomoserine lyase reversible | L-cysteine + O-Succinyl-L-homoserine ⇌ L-cystathionine + H+ + Succinate | cytosol | 4.2.99.9 | WP_001389933.1 or WIO_RS02365 | -
CYSTL: cystathionine b-lyase | L-cystathionine + H2O → L-homocysteine + Ammonium + Pyruvate | cytosol | 4.4.1.8 | 1169382.3.3394_18.peg | -
AHC: Adenosylhomocysteinase | S-Adenosyl-L-homocysteine + H2O ⇌ Adenosine + L-homocysteine | cytosol | 3.3.1.1 | WP_000997097.1 | -
CYSTS: Cystathionine Beta-Synthase | L-homocysteine + L-serine → L-cystathionine + H2O | cytosol | 4.2.1.22 | 1169382.3.2751_5.peg or 1169382.3.2758_5.peg | -
METS: Methionine Synthase | 5-Methyltetrahydrofolate + L-homocysteine → H+ + L-methionine + 5,6,7,8-Tetrahydrofolate | cytosol | 2.1.1.13 | 1169382.3.4428.peg | -
METAT: Methionine Adenosyltransferase | ATP + H2O + L-methionine → S-Adenosyl-L-methionine + phosphate + Diphosphate | cytosol | 2.5.1.6 | WIO_RS07915 | -
5MTHCYST: Methyltransferase | 5 Methyltetrahydropteroyltri L glutamate + S-Adenosyl-L-homocysteine + H+ ⇌ S-Adenosyl-L-methionine + Tetrahydropteroyltri L glutamate | cytosol | 2.1.1.- | WP_001586488.1 or WIO_RS02875 | -
AMETCMT: S-adenosyl-L-methionine:(S)-coclaurine-N-methyltransferase | S-Adenosyl-L-methionine + (S)-Coclaurine ⇌ S-Adenosyl-L-homocysteine + H+ + (S)-N-Methylcoclaurine | cytosol | - | WIO_RS15485 or WP_001587061.1 | -
AHCYSNS_r: S-adenosylhomocysteine nucleosidase reversible | S-Adenosyl-L-homocysteine + H2O ⇌ Adenine + S-Ribosyl-L-homocysteine | cytosol | 3.2.2.9 | WIO_RS19200 and WIO_RS19200 | -
RHCCE: S-ribosylhomocysteine cleavage enzyme | S-Ribosyl-L-homocysteine → 4,5-dihydroxy-2,3-pentanedione + L-homocysteine | cytosol | 4.4.1.21 | WP_001130211.1 or WIO_RS09255 | -
MTHPTGHM: 5 methyltetrahydropteroyltriglutamate homocysteine S methyltransferase | 5 Methyltetrahydropteroyltri L glutamate + L-homocysteine → L-methionine + Tetrahydropteroyltri L glutamate | cytosol | 2.1.1.14 | 1169382.3.4245_18.peg | -
METGL: methionine g lyase | H2O + L-methionine → 2-Oxobutanoate + Methanethiol + Ammonium | cytosol | 4.4.1.11 | WIO_RS13160 | -
SHSL4r: O-succinylhomoserine lyase (elimination), reversible | H2O + O-Succinyl-L-homoserine ⇌ 2-Oxobutanoate + H+ + Ammonium + Succinate | cytosol | 4.2.99.9 | WP_001389933.1 or WIO_RS02365 | -
METML: L-methionine methanethiol-lyase | L-methionine ⇌ 2-Aminobut-2-enoate + Methanethiol | cytosol | - | WIO_RS13160 | -
METSOXR1r: L-methionine-S-oxide reductase, reversible | L-Methionine Sulfoxide + Reduced thioredoxin ⇌ H2O + L-methionine + Oxidized thioredoxin | cytosol | 1.8.4.13, 1.8.4.14 | WIO_RS00905 | -
CYSS3r: cysteine synthase (Thiosulfate) | O-Acetyl-L-serine + Reduced thioredoxin + thiosulfate(2-) ⇌ Acetate + L-cysteine + H+ + Sulfite + Oxidized thioredoxin | cytosol | 2.5.1.47 | WIO_RS10440 | -
CYSDS: Cysteine Desulfhydrase | L-cysteine + H2O → Hydrogen sulfide + Ammonium + Pyruvate | cytosol | 4.4.1.1 | WIO_RS07400 or WP_001305986.1 | -
CYSS: cysteine synthase | O-Acetyl-L-serine + Hydrogen sulfide → Acetate + L-cysteine + H+ | cytosol | 2.5.1.47 | 1169382.3.2751_5.peg or 1169382.3.2758_5.peg | -
CYSTA: Cysteine Transaminase | 2-Oxoglutarate + L-cysteine ⇌ L-glutamate + 3-mercaptopyruvate | cytosol | 2.6.1.1, 2.6.1.3 | WP_000612044.1 | -
UNK3: 2-keto-4-methylthiobutyrate transamination | 2-keto-4-methylthiobutyrate + L-glutamate → 2-Oxoglutarate + L-methionine | cytosol | 2.6.1.5, 2.6.1.57 | WIO_RS21475 | -
HMR_6515: 3-Mercaptopyruvate:Cyanide Sulfurtransferase | 3-mercaptopyruvate + Sulfite → Pyruvate + thiosulfate(2-) | cytosol | 2.8.1.2 | WIO_RS20645 or WP_000951213.1 | -
SLBSL: 3-sulfolactate bisulfite-lyase | 3-Sulfolactate ⇌ H+ + Pyruvate + Sulfite | cytosol | - | WP_001237796.1 or WIO_RS14485 | -
MCLOR: 3-Mercaptolactate:NAD+ Oxidoreductase | 3-Mercaptolactate + NAD+ ⇌ H+ + 3-mercaptopyruvate + NADH | cytosol | 1.1.1.27 | WIO_RS04015 | -
MCPST: 3-Mercaptopyruvate Sulfurtransferase | hydrogen cyanide + 3-mercaptopyruvate → H+ + Pyruvate + thiocyanate | cytosol | 2.8.1.2 | WIO_RS20645 or WP_000951213.1 | -
METB1: O-Acetyl-L-homoserine succinate-lyase (adding cysteine) | O-Acetyl-L-homoserine + L-cysteine → Acetate + L-cystathionine + H+ | cytosol | 2.5.1.48 | 1169382.3.4356.peg | -
AMTH3A3CPT: S-adenosyl-L-methionine:S-adenosyl-L-methionine 3-amino-3-carboxypropyltransferase | 3 S-Adenosyl-L-methionine ⇌ 3 5-Methylthioadenosine + 4 H+ + Nicotianamine | cytosol | - | WIO_RS10440 | -
RE3009C | Phosphoadenosine phosphosulfate + Reduced thioredoxin → 2 H+ + adenosine 3,5-bismonophosphate(4-) + Sulfite + Oxidized thioredoxin | cytosol | - | (unknown gene and WIO_RS08885) or (WP_000213028.1 or WP_000526517.1) | -
SERATi: Serine acetyltransferase (EC 2.3.1.30) | Acetyl-CoA + L-serine → O-Acetyl-L-serine + CoA | cytosol | 2.3.1.30 | 1169382.3.4017_1.peg or 1169382.3.413_4.peg | -
r0060: L-Serine Ammonia-Lyase Ec:4.3.1.17 | L-serine → Ammonium + Pyruvate | cytosol | 4.3.1.17 | WP_000624298.1 or WP_000622115.1 or ((WIO_RS13675 or WIO_RS08710 or WIO_RS06880) and (WIO_RS06880 or WIO_RS08710 or WIO_RS13675)) | -

Genes: WP_001586488.1, WIO_RS02875, WP_000997097.1, WIO_RS19200, WIO_RS15485, WP_001587061.1, WIO_RS10440, WIO_RS07400, WP_001305986.1, 1169382.3.2751_5.peg, 1169382.3.2758_5.peg, WP_000612044.1, 1169382.3.3394_18.peg, WIO_RS20645, WP_000951213.1, 1169382.3.4421.peg, WIO_RS04015, WIO_RS07915, 1169382.3.4356.peg, WIO_RS13160, 1169382.3.4428.peg, WIO_RS00905, 1169382.3.4245_18.peg, WIO_RS08885, WP_000213028.1, WP_000526517.1, WP_001130211.1, WIO_RS09255, 1169382.3.4017_1.peg, 1169382.3.413_4.peg, WP_001389933.1, WIO_RS02365, WP_001237796.1, WIO_RS14485, WIO_RS21475, WP_000624298.1, WP_000622115.1, WIO_RS13675, WIO_RS08710, WIO_RS06880